C4 photosynthetic carbon assimilation cycle in an organism or community that the file does not name
Subsystem of Oxford Tomato Core Model (rtsantos3/RiceMM), a genome-scale metabolic model of an organism or community that the file does not name. It holds 5 reactions.

reaction | equation | compartment | EC | gene rule | PMID
MALIC_NADP_RXN_p: MALIC-NADP-RXN:Malate dehydrogenase (oxaloacetate decarboxylating) (NADP+) | L-Malate + NADP => CARBON-DIOXIDE + NADPH + Pyruvate | plastid | 1.1.1.40 | - | -
PYRUVATEORTHOPHOSPHATE_DIKINASE_RXN_p: PYRUVATEORTHOPHOSPHATE-DIKINASE-RXN:Pyruvate,phosphate dikinase | Pyruvate + Pi + 0.1 aATP + 0.9 ATP => 1.55 H+ + 0.45 bPPI + AMP + 0.55 PPi + PHOSPHO-ENOL-PYRUVATE | plastid | 2.7.9.1 | - | -
MALIC_NADP_RXN_c: MALIC-NADP-RXN:Malate dehydrogenase (oxaloacetate decarboxylating) (NADP+) | NADP + L-Malate => NADPH + Pyruvate + CARBON-DIOXIDE | cytoplasm | 1.1.1.40 | - | -
PYRUVATEORTHOPHOSPHATE_DIKINASE_RXN_c: PYRUVATEORTHOPHOSPHATE-DIKINASE-RXN:Pyruvate,phosphate dikinase | Pyruvate + 0.7 Pi + 0.35 aATP + 0.3 aPi + 0.65 ATP => 1.3 H+ + 0.35 aPPI + AMP + 0.65 PPi + PHOSPHO-ENOL-PYRUVATE | cytoplasm | 2.7.9.1 | - | -
PEPCARBOX_RXN_c: PEPCARBOX-RXN:Phosphoenolpyruvate carboxylase | PHOSPHO-ENOL-PYRUVATE + 0.3 H+ + H2CO3 => 0.7 Pi + 0.3 aPi + OXALACETIC_ACID | cytoplasm | 4.1.1.31 | - | -